Nucleotide Metabolism in Streptococcus infantarius subsp. infantarius
Subsystem of Streptococcus infantarius subsp. infantarius ATCC BAA-102 (cgj-tang/MAMBO_MCMC_run), a genome-scale metabolic model of Streptococcus infantarius subsp. infantarius. It holds 3 reactions and 4 genes.
The model file names no subsystems; reactions are grouped by the subsystem or pathway that their identifiers have in BiGG, VMH, KEGG or MetaCyc, so a group may be only a fragment of its pathway.

1. adenylate kinase (Inorganic triphosphate) (ADK2), EC 2.7.4.3
   AMP + triphosphate(5-) <-> ADP + Diphosphate  (cytosol)
   Genes: 0000000.0.peg.367 [g49]

2. Phosphoribosylaminoimidazole carboxylase (AIRC4), EC 4.1.1.21
   5-amino-1-(5-phospho-D-ribosyl)imidazole + ATP + Bicarbonate -> 5-amino-1-(5-phospho-D-ribosyl)imidazole-4-carboxylate + ADP + H+ + phosphate  (cytosol)
   Genes: 471872.6.peg.336 [g60] and 471872.6.peg.337 [g61]

3. CTP synthase (NH3) (CTPS1), EC 6.3.4.2
   ATP + Ammonium + UTP -> ADP + CTP + 2 H+ + phosphate  (cytosol)
   Genes: 0000000.0.peg.50 [g138]